Lactobacillus concavus DSM 17758 (Tjmoutinho/Lactobacillus): Retinol metabolism
Organism: Lapidilactobacillus concavus DSM 17758
4 reactions and 5 genes.
The model file names no subsystems; reactions are grouped by the subsystem or pathway that their identifiers have in BiGG, VMH, KEGG or MetaCyc, so a group may be only a fragment of its pathway.

- Palmitoyl-CoA + Retinol <-> CoA + Retinol palmitate in the cytosol. Palmitoyl-CoA:retinol O-acyltransferase (EC 2.3.1.76), encoded by 1423735_._3_._peg_._1190.
- Retinol + Acyl-CoA <-> CoA + H+ + Retinyl ester in the cytosol. Acyl-CoA:retinol O-acyltransferase (EC 2.3.1.76), encoded by 1423735_._3_._peg_._1190.
- NAD + Retinol <-> NADH + H+ + Retinal in the cytosol. Retinol:NAD+ oxidoreductase (EC 1.1.1.1, 1.1.1.105), encoded by 1423735_._3_._peg_._1147 or 1423735_._3_._peg_._1425 or 1423735_._3_._peg_._1503 or 1423735_._3_._peg_._1504.
- Palmitoyl-CoA + 11-cis-Retinol <-> CoA + 11-cis-Retinyl palmitate in the cytosol. Palmitoyl-CoA:retinol O-acyltransferase (EC 2.3.1.76), encoded by 1423735_._3_._peg_._1190.